Sulfur metabolism in Vibrio fischeri (strain MJ11)
Subsystem of Path2Models BMID000000140554, a genome-scale metabolic model of Vibrio fischeri (strain MJ11). It holds 13 reactions and 13 genes.
The model assigns no subsystems; reactions are grouped by the KEGG pathway of their KEGG reaction, so a group may be only a fragment of its pathway. Arrows are two-way because the pipeline did not curate directions.

1. O3-acetyl-L-serine:hydrogen-sulfide 2-amino-2-carboxyethyltransferase (MNXR30965_i), EC 2.5.1.47, 2.5.1.49, 2.5.1.65, 4.2.99.8
   acetate + L-cysteine zwitterion ⇌ O-acetyl-L-serine zwitterion + hydrogen sulfide  (intracellular)
   Genes: VFMJ11_1682 or VFMJ11_2028

2. acetyl-CoA:L-serine O-acetyltransferase (MNXR4808_i), EC 2.3.1.30
   CoA + O-acetyl-L-serine zwitterion ⇌ acetyl-CoA(4-) + L-serine  (intracellular)
   Genes: VFMJ11_0182 or VFMJ11_2468

3. O4-succinyl-L-homoserine:hydrogen sulfide S-(3-amino-3-carboxypropyl)transferase (MNXR32404_i), EC 2.5.1.-, 2.5.1.48, 4.2.99.9
   O-succinyl-L-homoserinate(1-) + hydrogen sulfide ⇌ homocysteine zwitterion + succinate(2-)  (intracellular)
   Genes: VFMJ11_2379

4. hydrogen-sulfide:NADP+ oxidoreductase (MNXR32737_i), EC 1.8.1.2, 1.8.2.2
   3 H2O + 3 NADP(+) + hydrogen sulfide ⇌ 3 H(+) + 3 NADPH + HSO(3)(-)  (intracellular)
   Genes: VFMJ11_0297 or VFMJ11_0298

5. adenosine 3',5'-bisphosphate,sulfite:oxidized-thioredoxin oxidoreductase (3'-phosphoadenosine-5'-phosphosulfate -forming) (MNXR4102_i), EC 1.8.4.8
   H(+) + thioredoxin disulfide + adenosine 3',5'-bisphosphate + HSO(3)(-) ⇌ thioredoxin + 3'-phosphoadenosine-5'-phosphosulfate  (intracellular)
   Genes: VFMJ11_0299

6. ATP:adenylylsulfate 3'-phosphotransferase (MNXR513_i), EC 2.7.1.25
   H(+) + 3'-phosphoadenosine-5'-phosphosulfate + ADP ⇌ adenosine 5'-phosphosulfate + ATP  (intracellular)
   Genes: VFMJ11_0310 or VFMJ11_2585

7. ATP:sulfate adenylyltransferase (MNXR4764_i), EC 2.7.7.4
   H(+) + ATP + sulfate ⇌ diphosphate(3-) + adenosine 5'-phosphosulfate  (intracellular)
   Genes: VFMJ11_0307 or VFMJ11_0308

8. 3'-Phospho-5'-adenylyl sulfate 3'-phosphohydrolase (MNXR966_i), EC 3.1.3.7
   H2O + 3'-phosphoadenosine-5'-phosphosulfate ⇌ adenosine 5'-phosphosulfate + phosphate  (intracellular)
   Genes: VFMJ11_2585 or VFMJ11_0310

9. ADP:sulfate adenylyltransferase (MNXR4859_i), EC 2.7.7.5
   H(+) + sulfate + ADP ⇌ adenosine 5'-phosphosulfate + phosphate  (intracellular)
   Genes: VFMJ11_0307 or VFMJ11_0308

10. Adenylylsulfate sulfohydrolase (MNXR5457_i), EC 3.6.2.1
   H2O + adenosine 5'-phosphosulfate ⇌ 2 H(+) + AMP + sulfate  (intracellular)
   Genes: VFMJ11_0307 or VFMJ11_0308

11. Hydrogen-sulfide:ferredoxin oxidoreductase (MNXR56739_i), EC 1.8.7.1
   8 H(+) + 3 reduced ferredoxin + HSO(3)(-) ⇌ 3 oxidized ferredoxin + 3 H2O + hydrogen sulfide  (intracellular)
   Genes: VFMJ11_0297 or VFMJ11_0298

12. hydrogen-sulfide:acceptor oxidoreductase (MNXR56720_i), EC 1.8.99.1
   3 H2O + hydrogen sulfide + an oxidized electron acceptor ⇌ 6 H(+) + AH2 + HSO(3)(-)  (intracellular)
   Genes: VFMJ11_0297 or VFMJ11_0298

13. Succinyl-CoA:L-homoserine O-succinyltransferase (MNXR3051_i), EC 2.3.1.46
   CoA + O-succinyl-L-homoserinate(1-) ⇌ L-homoserine zwitterion + succinyl-CoA(5-)  (intracellular)
   Genes: VFMJ11_2169

Genes: VFMJ11_0307, VFMJ11_0308, VFMJ11_0310, VFMJ11_2585, VFMJ11_2379, VFMJ11_1682, VFMJ11_2028, VFMJ11_0182, VFMJ11_2468, VFMJ11_2169, VFMJ11_0299, VFMJ11_0297, VFMJ11_0298